Phosphatidylethanolamine Biosynthesis PE(20:3(5Z,8Z,11Z)/24:1(15Z)) (SMP0015518, PW016390)

Organism: Homo sapiens
Category: Metabolite Pathway / Metabolic

Description
Phosphatidylethanolamines (PE) are a class of phospholipids that incorporate a phosphoric acid headgroup into a diacylglycerol backbone. They are the second most abundant phospholipid in eukaryotic cell membranes, and contrary to phosphatidylcholine, it is concentrated with phosphatidylserine in the cell membrane's inner leaflet. In Homo sapiens, there exist two phosphatidylethanolamine biosynthesis pathways. In the visualization, all enzymes that are dark green in colour are membrane-localized. The first pathway synthesizes phosphatidylethanolamine from ethanolamine via the Kennedy pathway. First, the cytosol-localized enzyme choline/ethanolamine kinase catalyzes the conversion of choline into phosphocholine. Second, choline-phosphate cytidylyltransferase, localized to the endoplasmic reticulum membrane, catalyzes the conversion of phosphocholine to CDP-choline. Last, choline/ethanolaminephosphotransferase catalyzes phosphatidylcholine biosynthesis from CDP-choline. It requires either magnesium or manganese ions as cofactors. Phosphatidylethanolamine is also synthesized from phosphatidylserine at the mitochondrial inner membrane by phosphatidylserine decarboxylase. Phosphatidylserine, itself, is synthesized using a base-exchange reaction with phosphatidylcholine. This reaction is catalyzed by phosphatidylserine synthase which is located in the endoplasmic reticulum membrane.

Reactions
1. L-Serine + PC(20:3(5Z,8Z,11Z)/24:1(15Z)) => PS(20:3(5Z,8Z,11Z)/24:1(15Z)) + Choline; catalysed by Phosphatidylserine synthase 1 (PTDSS1); EC 2.7.8.-
2. PS(20:3(5Z,8Z,11Z)/24:1(15Z)) => Carbon dioxide + PE(20:3(5Z,8Z,11Z)/24:1(15Z)); catalysed by Phosphatidylserine decarboxylase proenzyme (PISD)
3. Ethanolamine + Adenosine triphosphate => Adenosine diphosphate + Hydrogen Ion + O-Phosphoethanolamine; catalysed by Choline kinase alpha (CHKA); EC 2.7.1.82
4. Cytidine triphosphate + O-Phosphoethanolamine => CDP-Ethanolamine + Pyrophosphate; catalysed by Ethanolamine-phosphate cytidylyltransferase (PCYT2); EC 2.7.7.14
5. DG(20:3(5Z,8Z,11Z)/24:1(15Z)/0:0) + CDP-Ethanolamine => Cytidine monophosphate + PE(20:3(5Z,8Z,11Z)/24:1(15Z)); catalysed by Choline/ethanolaminephosphotransferase 1 (CEPT1)

Linked pathways
Phosphatidylcholine Biosynthesis via PC(20:3(5Z,8Z,11Z)/24:1(15Z))

Proteins
Phosphatidylserine synthase 1 (PTDSS1, P48651); Phosphatidylserine decarboxylase proenzyme (PISD, Q9UG56); Ethanolamine-phosphate cytidylyltransferase (PCYT2, Q99447); Choline/ethanolaminephosphotransferase 1 (CEPT1, Q9Y6K0); Choline kinase alpha (CHKA, P35790)

Metabolites
Adenosine diphosphate; Adenosine triphosphate; CDP-Ethanolamine; Carbon dioxide; Choline; Cytidine monophosphate; Cytidine triphosphate; DG(20:3(5Z,8Z,11Z)/24:1(15Z)/0:0); Ethanolamine; Hydrogen Ion; L-Serine; O-Phosphoethanolamine; PC(20:3(5Z,8Z,11Z)/24:1(15Z)); PE(20:3(5Z,8Z,11Z)/24:1(15Z)); PS(20:3(5Z,8Z,11Z)/24:1(15Z)); Pyrophosphate

References
PMID 22791820, PMID 10893425, PMID 19915674, PMID 1618328, PMID 16554811, PMID 15489334, PMID 9083101, PMID 14702039